Path2Models BMID000000141390: Arginine and proline metabolism
Organism: Shigella boydii serotype 4 (strain Sb227)
54 reactions and 74 genes.
The model assigns no subsystems; reactions are grouped by the KEGG pathway of their KEGG reaction, so a group may be only a fragment of its pathway. Arrows are two-way because the pipeline did not curate directions.

- H(+) + L-glutamine zwitterion + ADP + phosphate ⇌ NH4(+) + ATP + L-glutamate in the intracellular. L-Glutamate:ammonia ligase (ADP-forming) (EC 6.3.1.2), encoded by SBO_3882 or SBO_0387 or MetaCyc_GJFL_1762_MONOMER or MetaCyc_GJFL_3879_MONOMER. KEGG R00253.
- H2O + NADP(+) + L-glutamate ⇌ H(+) + NH4(+) + 2-oxoglutarate + NADPH in the intracellular. L-Glutamate:NADP+ oxidoreductase (deaminating) (EC 1.4.1.13, 1.4.1.2, 1.4.1.3, 1.4.1.4), encoded by SBO_1328 or SBO_2219 or SBO_3169 or SBO_3170 or MetaCyc_GJFL_1325_MONOMER or MetaCyc_GJFL_3166_MONOMER or MetaCyc_GJFL_3167_MONOMER. KEGG R00248.
- 2-oxoglutarate + N(2)-acetyl-L-ornithine zwitterion ⇌ 2-acetamido-5-oxopentanoate + L-glutamate in the intracellular. N2-Acetyl-L-ornithine:2-oxoglutarate aminotransferase (EC 2.6.1.11), encoded by SBO_3341 or MetaCyc_GJFL_1339_MONOMER or MetaCyc_GJFL_3338_MONOMER. KEGG R02283.
- H(+) + N-acetyl-L-gamma-glutamyl phosphate(3-) + NADPH ⇌ 2-acetamido-5-oxopentanoate + NADP(+) + phosphate in the intracellular. N-acetyl-L-glutamate-5-semialdehyde:NADP+ 5-oxidoreductase (phosphrylating) (EC 1.2.1.38), encoded by SBO_3977 or MetaCyc_GJFL_3974_MONOMER. KEGG R03443.
- 2 H2O + (S)-1-pyrroline-5-carboxylate + NADP(+) ⇌ H(+) + NADPH + L-glutamate in the intracellular. (S)-1-pyrroline-5-carboxylate:NADP+ oxidoreductase (EC 1.5.1.12), encoded by SBO_2043 or MetaCyc_GJFL_2040_MONOMER. KEGG R00708.
- H2O + L-glutamine zwitterion ⇌ NH4(+) + L-glutamate in the intracellular. L-Glutamine amidohydrolase (EC 1.4.1.13, 1.4.7.1, 3.5.1.2, 3.5.1.38, 4.3.3.6, 6.3.5.4, 6.3.5.5), encoded by SBO_0387 or SBO_3882 or MetaCyc_GJFL_533_MONOMER or MetaCyc_GJFL_31_MONOMER or MetaCyc_GJFL_32_MONOMER or MetaCyc_GJFL_386_MONOMER or MetaCyc_GJFL_3166_MONOMER or MetaCyc_GJFL_3167_MONOMER. KEGG R00256.
- 2 H2O + (S)-1-pyrroline-5-carboxylate + NAD(+) ⇌ H(+) + NADH(2-) + L-glutamate in the intracellular. (S)-1-pyrroline-5-carboxylate:NAD+ oxidoreductase (EC 1.5.1.-, 1.5.1.12), encoded by SBO_2043. KEGG R00707.
- H(+) + CoA + N-acetyl-L-glutamate(2-) ⇌ acetyl-CoA(4-) + L-glutamate in the intracellular. acetyl-CoA:L-glutamate N-acetyltransferase (EC 2.1.4.1, 2.3.1.1), encoded by SBO_2708 or MetaCyc_GJFL_2705_MONOMER. KEGG R00259.
- 2-oxoglutarate + 4-hydroxy-L-glutamate(1-) ⇌ L-glutamate + D-4-hydroxy-2-oxoglutarate in the intracellular. L-erythro-4-hydroxyglutamate:2-oxoglutarate aminotransferase (EC 2.6.1.1, 2.6.1.23), encoded by SBO_2219. KEGG R05052.
- pyruvate + glyoxylate ⇌ D-4-hydroxy-2-oxoglutarate in the intracellular. D-4-Hydroxy-2-oxoglutarate glyoxylate-lyase (EC 4.1.1.3, 4.1.2.14, 4.1.3.16), encoded by SBO_1158. KEGG R00471.
- 4-hydroxy-L-glutamate(1-) + oxaloacetate ⇌ D-4-hydroxy-2-oxoglutarate + D-aspartate(1-) in the intracellular. D-Aspartate:2-oxoglutarate aminotransferase (EC 2.6.1.21), encoded by SBO_2219. KEGG R05053.
- N(2)-succinyl-L-ornithinate(1-) + 2-oxoglutarate ⇌ N-succinyl-L-glutamic 5-semialdehyde(2-) + L-glutamate in the intracellular. N2-succinyl-L-ornithine:2-oxoglutarate 5-aminotransferase (EC 2.6.1.81), encoded by SBO_1342 or MetaCyc_GJFL_1339_MONOMER. KEGG R04217.
- succinate(2-) + L-glutamate ⇌ N-(3-carboxylatopropanoyl)-L-glutamate(3-) + H2O in the intracellular. N-succinyl-L-glutamate amidohydrolase (EC 3.5.1.96), encoded by SBO_1346 or MetaCyc_GJFL_1343_MONOMER. KEGG R00411.
- 2 H(+) + NADH(2-) + N-(3-carboxylatopropanoyl)-L-glutamate(3-) ⇌ N-succinyl-L-glutamic 5-semialdehyde(2-) + H2O + NAD(+) in the intracellular. N-succinyl-L-glutamate 5-semialdehyde:NAD+ oxidoreductase (EC 1.2.1.71), encoded by SBO_1344 or MetaCyc_GJFL_1341_MONOMER or MetaCyc_GJFL_1669_MONOMER or MetaCyc_GJFL_3585_MONOMER. KEGG R05049.
- H(+) + H(+) + NADH(2-) + (S)-1-pyrroline-5-carboxylate ⇌ L-proline + NAD(+) in the intracellular. L-Proline:NAD+ 5-oxidoreductase (EC 1.5.1.2, 1.5.99.8), encoded by SBO_0282 or SBO_2043. KEGG R01248.
- H(+) + H(+) + NADH(2-) + 1-pyrroline-3-hydroxy-5-carboxylate ⇌ NAD(+) + trans-4-hydroxy-L-proline zwitterion in the intracellular. trans-4-Hydroxy-L-proline:NAD+ 5-oxidoreductase (EC 1.5.1.12, 1.5.1.2), encoded by SBO_0282. KEGG R03291.
- H(+) + H(+) + NADPH + 1-pyrroline-3-hydroxy-5-carboxylate ⇌ NADP(+) + trans-4-hydroxy-L-proline zwitterion in the intracellular. trans-4-Hydroxy-L-proline:NADP+ 5-oxidoreductase (EC 1.5.1.12, 1.5.1.2), encoded by SBO_0282. KEGG R03293.
- H(+) + FADH2 + 1-pyrroline-3-hydroxy-5-carboxylate ⇌ trans-4-hydroxy-L-proline zwitterion + FAD in the intracellular. trans-4-Hydroxy-L-proline:(acceptor) oxidoreductase (EC 1.5.-.-, 1.5.1.12, 1.5.99.8), encoded by SBO_0282. KEGG R03295.
- 2 H(+) + (S)-1-pyrroline-5-carboxylate + NADPH ⇌ L-proline + NADP(+) in the intracellular. L-Proline:NADP+ 5-oxidoreductase (EC 1.5.1.2), encoded by SBO_0282 or SBO_2043 or MetaCyc_GJFL_280_MONOMER. KEGG R01251.
- 2 H2O + NADP(+) + 1-pyrroline-3-hydroxy-5-carboxylate ⇌ H(+) + 4-hydroxy-L-glutamate(1-) + NADPH in the intracellular. L-1-Pyrroline-3-hydroxy-5-carboxylate:NADP+ oxidoreductase (EC 1.5.1.12), encoded by SBO_2043. KEGG R04445.
- 2 H2O + NAD(+) + 1-pyrroline-3-hydroxy-5-carboxylate ⇌ H(+) + NADH(2-) + 4-hydroxy-L-glutamate(1-) in the intracellular. L-1-Pyrroline-3-hydroxy-5-carboxylate:NAD+ oxidoreductase (EC 1.5.1.-, 1.5.1.12), encoded by SBO_2043 or MetaCyc_GJFL_2040_MONOMER. KEGG R04444.
- H2O + L-4-hydroxyglutamate semialdehyde + NAD(+) ⇌ 2 H(+) + NADH(2-) + 4-hydroxy-L-glutamate(1-) in the intracellular. L-erythro-4-Hydroxyglutamate:NAD+ oxidoreductase (EC 1.5.1.12, 1.5.99.8), encoded by SBO_2043. KEGG R05051.
- H2O + L-glutamic 5-semialdehyde zwitterion + NAD(+) ⇌ 2 H(+) + NADH(2-) + L-glutamate in the intracellular. L-Glutamate 5-semialdehyde:NAD+ oxidoreductase (EC 1.5.1.12), encoded by SBO_2043. KEGG R00245.
- ATP + L-glutamate ⇌ L-gamma-glutamyl phosphate(2-) + ADP in the intracellular. ATP:L-glutamate 5-phosphotransferase (EC 2.7.2.11), encoded by SBO_0248 or MetaCyc_GJFL_247_MONOMER. KEGG R00239.
- H(+) + L-gamma-glutamyl phosphate(2-) + NADPH ⇌ L-glutamic 5-semialdehyde zwitterion + NADP(+) + phosphate in the intracellular. L-glutamate-5-semialdehyde:NADP+ 5-oxidoreductase (phosphorylating) (EC 1.2.1.41), encoded by SBO_0249 or MetaCyc_GJFL_248_MONOMER. KEGG R03313.
- H(+) + H2O + (S)-1-pyrroline-5-carboxylate ⇌ L-glutamic 5-semialdehyde zwitterion in the intracellular. R03314, no gene assigned. KEGG R03314.
- L-ornithinium(1+) + 2-oxoglutarate ⇌ L-glutamic 5-semialdehyde zwitterion + L-glutamate in the intracellular. L-Ornithine:2-oxo-acid aminotransferase (EC 2.6.1.13), no gene assigned. KEGG R00667.
- H(+) + gamma-L-glutamylputrescinium(1+) + ADP + phosphate ⇌ putrescine + ATP + L-glutamate in the intracellular. glutamate putrescine ligase (EC 6.3.1.11), encoded by SBO_1765. KEGG R07414.
- putrescine + 2-oxoglutarate ⇌ 4-ammoniobutanal + L-glutamate in the intracellular. putrescine:2-oxoglutarate aminotransferase (EC 2.6.1.29, 2.6.1.82), encoded by SBO_2932. KEGG R01155.
- H2O + NAD(+) + L-glutamate ⇌ H(+) + NADH(2-) + NH4(+) + 2-oxoglutarate in the intracellular. L-glutamate:NAD+ oxidoreductase (deaminating) (EC 1.4.1.2, 1.4.1.3, 1.4.1.4), encoded by SBO_1328 or SBO_2219 or SBO_3169 or SBO_3170. KEGG R00243.
- H(+) + H(+) + NADH(2-) + 4-(L-gamma-glutamylamino)butanoate ⇌ gamma-glutamyl-gamma-aminobutyraldehyde + H2O + NAD(+) in the intracellular. R07417 (EC 1.2.1.-), encoded by SBO_1762. KEGG R07417.
- gamma-L-glutamylputrescinium(1+) + H2O + dioxygen ⇌ gamma-glutamyl-gamma-aminobutyraldehyde + NH4(+) + hydrogen peroxide in the intracellular. R07415 (EC 1.4.3.-), encoded by SBO_1761. KEGG R07415.
- 2 H(+) + 4-(L-gamma-glutamylamino)butanoate + NADPH ⇌ gamma-glutamyl-gamma-aminobutyraldehyde + H2O + NADP(+) in the intracellular. R07418 (EC 1.2.1.-), encoded by SBO_1762 or MetaCyc_GJFL_1759_MONOMER. KEGG R07418.
- 2 H(+) + carbamoyl phosphate(2-) + ADP ⇌ CO(2) + NH4(+) + ATP in the intracellular. ATP:carbamate phosphotransferase (EC 2.7.2.2), encoded by SBO_3110 or MetaCyc_GJFL_3107_MONOMER. KEGG R00150.
- H(+) + S-adenosyl-L-methionine ⇌ CO(2) + S-adenosylmethioninaminium in the intracellular. S-adenosyl-L-methionine carboxy-lyase [(5-deoxy-5-adenosyl)(3-aminopropyl)methylsulfonium-forming] (EC 4.1.1.50), encoded by SBO_0109 or MetaCyc_GJFL_108_MONOMER. KEGG R00178.
- H(+) + spermidine(3+) + 5'-S-methyl-5'-thioadenosine ⇌ putrescine + S-adenosylmethioninaminium in the intracellular. S-adenosylmethioninamine:putrescine 3-aminopropyltransferase (EC 2.5.1.16), encoded by SBO_0110 or MetaCyc_GJFL_109_MONOMER. KEGG R01920.
- H(+) + 5'-S-methyl-5'-thioadenosine + spermine(4+) ⇌ spermidine(3+) + S-adenosylmethioninaminium in the intracellular. S-adenosylmethioninamine:spermidine 3-aminopropyltransferase (EC 2.5.1.16, 2.5.1.22), encoded by SBO_0110. KEGG R02869.
- H2O + agmatinium(2+) ⇌ urea + putrescine in the intracellular. Agmatine amidinohydrolase (EC 3.5.3.11), encoded by SBO_3052 or MetaCyc_GJFL_3049_MONOMER. KEGG R01157.
- H(+) + L-ornithinium(1+) ⇌ putrescine + CO(2) in the intracellular. L-ornithine carboxy-lyase (putrescine-forming) (EC 4.1.1.17), encoded by SBO_0554 or MetaCyc_GJFL_551_MONOMER. KEGG R00670.
- H(+) + L-argininium(1+) ⇌ CO(2) + agmatinium(2+) in the intracellular. L-arginine carboxy-lyase (agmatine-forming) (EC 4.1.1.19), encoded by SBO_3051 or SBO_4144 or MetaCyc_GJFL_4141_MONOMER or MetaCyc_GJFL_3048_MONOMER. KEGG R00566.
- 2 H(+) + N(2)-(3-carboxylatopropionyl)-L-arginine(1-) + 2 H2O ⇌ N(2)-succinyl-L-ornithinate(1-) + CO(2) + 2 NH4(+) in the intracellular. N2-succinyl-L-arginine iminohydrolase (decarboxylating) (EC 2.6.1.69, 3.5.3.23), encoded by SBO_1345 or MetaCyc_GJFL_1342_MONOMER. KEGG R04189.
- 3 H(+) + carbamoyl phosphate(2-) + 2 ADP + phosphate ⇌ CO(2) + NH4(+) + H2O + 2 ATP in the intracellular. Carbon-dioxide:ammonia ligase (ADP-forming,carbamate-phosphorylating) (EC 6.3.4.16), encoded by SBO_3110. KEGG R00149.
- H2O + 4-guanidiniumylbutanamide(1+) ⇌ 4-guanidinobutanoic acid zwitterion + NH4(+) in the intracellular. 4-Guanidinobutanamide amidohydrolase (EC 3.5.1.4), encoded by MetaCyc_GJFL_489_MONOMER or MetaCyc_GJFL_2704_MONOMER or MetaCyc_GJFL_2893_MONOMER or MetaCyc_GJFL_4266_MONOMER. KEGG R03180.
- H2O + L-argininium(1+) ⇌ L-ornithinium(1+) + urea in the intracellular. L-Arginine amidinohydrolase (EC 3.5.3.1), no gene assigned. KEGG R00551.
- H(+) + L-citrulline zwitterion + phosphate ⇌ L-ornithinium(1+) + carbamoyl phosphate(2-) in the intracellular. Carbamoyl-phosphate:L-ornithine carbamoyltransferase (EC 2.1.3.3), encoded by SBO_4188 or MetaCyc_GJFL_4185_MONOMER. KEGG R01398.
- H2O + N(2)-acetyl-L-ornithine zwitterion ⇌ L-ornithinium(1+) + acetate in the intracellular. N2-Acetyl-L-ornithine amidohydrolase (EC 3.5.1.14, 3.5.1.16), encoded by SBO_3976 or MetaCyc_GJFL_3973_MONOMER. KEGG R00669.
- L-ornithinium(1+) + N-acetyl-L-glutamate(2-) ⇌ N(2)-acetyl-L-ornithine zwitterion + L-glutamate in the intracellular. N2-Acetyl-L-ornithine:L-glutamate N-acetyltransferase (EC 2.3.1.35), encoded by SBO_3976. KEGG R02282.
- H2O + N-acetyl-L-citrullinate ⇌ L-citrulline zwitterion + acetate in the intracellular. N-acetyl-L-citrulline amidohydrolase (EC 3.5.1.16, 3.5.1.-), encoded by SBO_3976 or MetaCyc_GJFL_3973_MONOMER. KEGG R09107.
- H(+) + diphosphate(3-) + AMP + (N(omega)-L-arginino)succinate(1-) ⇌ L-citrulline zwitterion + ATP + L-aspartate(1-) in the intracellular. L-Citrulline:L-aspartate ligase (AMP-forming) (EC 6.3.4.5), encoded by SBO_3210 or MetaCyc_GJFL_3207_MONOMER. KEGG R01954.
- 2 H(+) + NADH(2-) + 4-acetamidobutanoate ⇌ 4-acetamidobutanal + H2O + NAD(+) in the intracellular. N4-Acetylaminobutanal:NAD+ oxidoreductase (EC 1.2.1.3), encoded by MetaCyc_GJFL_1669_MONOMER or MetaCyc_GJFL_3585_MONOMER. KEGG R05050.
- H(+) + AH2 + (S)-1-pyrroline-5-carboxylate ⇌ L-proline + an oxidized electron acceptor in the intracellular. L-proline:(acceptor) oxidoreductase (EC 1.5.99.8), encoded by SBO_2043 or SBO_0282. KEGG R01253.
- ATP + N-acetyl-L-glutamate(2-) ⇌ N-acetyl-L-gamma-glutamyl phosphate(3-) + ADP in the intracellular. ATP:N-acetyl-L-glutamate 5-phosphotransferase (EC 2.7.2.8), encoded by SBO_3978 or MetaCyc_GJFL_3975_MONOMER. KEGG R02649.
- H(+) + CoA + N(2)-(3-carboxylatopropionyl)-L-arginine(1-) ⇌ L-argininium(1+) + succinyl-CoA(5-) in the intracellular. succinyl-CoA:L-arginine N2-succinyltransferase (EC 2.3.1.109), encoded by SBO_1343. KEGG R00832.
- L-argininium(1+) + fumarate(2-) ⇌ (N(omega)-L-arginino)succinate(1-) in the intracellular. 2-(Nomega-L-arginino)succinate arginine-lyase (fumarate-forming) (EC 4.3.2.1), encoded by SBO_3979 or MetaCyc_GJFL_3976_MONOMER. KEGG R01086.

Genes: SBO_3110, MetaCyc_GJFL_3107_MONOMER, SBO_3210, MetaCyc_GJFL_3207_MONOMER, SBO_3979, MetaCyc_GJFL_3976_MONOMER, SBO_1328, SBO_2219, SBO_3169, SBO_3170, MetaCyc_GJFL_1325_MONOMER, MetaCyc_GJFL_3166_MONOMER, MetaCyc_GJFL_3167_MONOMER, SBO_3882, SBO_0387, MetaCyc_GJFL_1762_MONOMER, MetaCyc_GJFL_3879_MONOMER, MetaCyc_GJFL_533_MONOMER, MetaCyc_GJFL_31_MONOMER, MetaCyc_GJFL_32_MONOMER, MetaCyc_GJFL_386_MONOMER, SBO_2043, MetaCyc_GJFL_2040_MONOMER, SBO_0110, MetaCyc_GJFL_109_MONOMER, SBO_0109, MetaCyc_GJFL_108_MONOMER, SBO_4188, MetaCyc_GJFL_4185_MONOMER, SBO_2708, MetaCyc_GJFL_2705_MONOMER, SBO_3978, MetaCyc_GJFL_3975_MONOMER, SBO_3977, MetaCyc_GJFL_3974_MONOMER, SBO_3341, MetaCyc_GJFL_1339_MONOMER, MetaCyc_GJFL_3338_MONOMER, SBO_3976, MetaCyc_GJFL_3973_MONOMER, SBO_0282, MetaCyc_GJFL_280_MONOMER, SBO_1158, SBO_3051, SBO_4144, MetaCyc_GJFL_4141_MONOMER, MetaCyc_GJFL_3048_MONOMER, SBO_3052, MetaCyc_GJFL_3049_MONOMER, SBO_1343, SBO_1345, MetaCyc_GJFL_1342_MONOMER, SBO_1342, SBO_1344, MetaCyc_GJFL_1341_MONOMER, MetaCyc_GJFL_1669_MONOMER, MetaCyc_GJFL_3585_MONOMER, SBO_1346, MetaCyc_GJFL_1343_MONOMER, SBO_0554, MetaCyc_GJFL_551_MONOMER, SBO_0248, MetaCyc_GJFL_247_MONOMER, SBO_0249, MetaCyc_GJFL_248_MONOMER, SBO_1765, SBO_1761, SBO_1762, MetaCyc_GJFL_1759_MONOMER, SBO_2932, MetaCyc_GJFL_489_MONOMER, MetaCyc_GJFL_2704_MONOMER, MetaCyc_GJFL_2893_MONOMER, MetaCyc_GJFL_4266_MONOMER